One subsystem of AGORA2 Sarcina nov ERR171255, a genome-scale metabolic model of Sarcina nov ERR171255, version 2.01: 18 reactions and 12 genes.

1. Amylomaltase (maltotriose), EC 2.4.1.25
   Maltose + maltotriose -> D-glucose + Maltotetraose  (cytosol)
   Genes: ERR171255.contigs.RAST.CDS.980

2. beta-glucosidase (methyl-alpha-D-glucoside), EC 3.2.1.21
   H2O + alpha-Methyl-D-glucoside <-> D-glucose + methanol  (cytosol)
   Genes: ERR171255.contigs.RAST.CDS.951

3. beta-glucosidase, EC 3.2.1.21
   H2O + beta-Methylglucoside <-> D-glucose + methanol  (cytosol)
   Genes: ERR171255.contigs.RAST.CDS.951

4. Maltose phosphorylase, EC 2.4.1.8
   Maltose + phosphate <-> beta D-Glucose 1-phosphate + D-glucose  (cytosol)
   Genes: ERR171255.contigs.RAST.CDS.1800 and ERR171255.contigs.RAST.CDS.1800

5. alpha,alpha-Trehalose:orthophosphate beta-D-glucosyltransferase, EC 2.4.1.64
   phosphate + Trehalose <-> beta D-Glucose 1-phosphate + D-glucose  (cytosol)
   Genes: ERR171255.contigs.RAST.CDS.1800 and ERR171255.contigs.RAST.CDS.1800

6. Amylomaltase (maltotetraose), EC 2.4.1.25
   Maltose + Maltotetraose -> D-glucose + maltopentaose  (cytosol)
   Genes: ERR171255.contigs.RAST.CDS.980

7. Amylomaltase (maltopentaose), EC 2.4.1.25
   Maltose + maltopentaose -> D-glucose + Maltohexaose  (cytosol)
   Genes: ERR171255.contigs.RAST.CDS.980

8. Amylomaltase (maltohexaose), EC 2.4.1.25
   Maltose + Maltohexaose -> D-glucose + maltoheptaose  (cytosol)
   Genes: ERR171255.contigs.RAST.CDS.980

9. Maltodextrin phosphorylase (maltoheptaose), EC 2.4.1.1
   maltoheptaose + phosphate <-> D-Glucose 1-phosphate + Maltohexaose  (cytosol)
   Genes: ERR171255.contigs.RAST.CDS.979

10. Maltodextrin phosphorylase (maltopentaose), EC 2.4.1.1
   maltopentaose + phosphate <-> D-Glucose 1-phosphate + Maltotetraose  (cytosol)
   Genes: ERR171255.contigs.RAST.CDS.979

11. Maltodextrin phosphorylase (maltohexaose), EC 2.4.1.1
   Maltohexaose + phosphate <-> D-Glucose 1-phosphate + maltopentaose  (cytosol)
   Genes: ERR171255.contigs.RAST.CDS.979

12. 1,4-beta-D-Glucan glucohydrolase, EC 3.2.1.21
   cellobiose + H2O -> 2 D-glucose  (cytosol)
   Genes: ERR171255.contigs.RAST.CDS.951

13. beta-fructofuranosidase, EC 3.2.1.26
   H2O + Sucrose 6-phosphate -> D-Fructose + D-Glucose 6-phosphate  (cytosol)
   Genes: ERR171255.contigs.RAST.CDS.1725

14. glycogen synthase (ADPGlc), EC 2.4.1.21
   ADP alpha-D-glucoside(2-) -> ADP + Glycogen + H+  (cytosol)
   Genes: ERR171255.contigs.RAST.CDS.103

15. glycogen phosphorylase
   Glycogen + phosphate -> D-Glucose 1-phosphate  (cytosol)
   Genes: ERR171255.contigs.RAST.CDS.979 or ERR171255.contigs.RAST.CDS.102

16. Alpha-Glucosidase, EC 3.2.1.20
   H2O + Maltose -> 2 D-glucose  (cytosol)
   Genes: (ERR171255.contigs.RAST.CDS.981 or ERR171255.contigs.RAST.CDS.1233) or ERR171255.contigs.RAST.CDS.1984

17. maltose O-acetyltransferase, EC 2.3.1.79
   Acetyl-CoA + Maltose <-> Acetyl-maltose + CoA  (cytosol)
   Genes: ERR171255.contigs.RAST.CDS.814

18. trehalose-6-phosphate hydrolase, EC 3.2.1.93
   H2O + alpha,alpha-Trehalose 6-phosphate -> D-Glucose 6-phosphate + D-glucose  (cytosol)
   Genes: ERR171255.contigs.RAST.CDS.568

Subsystem: Starch and sucrose metabolism